Cardiolipin Biosynthesis CL(11:0/13:0/13:0/18:0) (PW185177)

Organism: Homo sapiens
Category: Metabolic

Summary:
Cardiolipin (CL) is an important component of the inner mitochondrial membrane where it constitutes about 20% of the total lipid composition. It is essential for the optimal function of numerous enzymes that are involved in mitochondrial energy metabolism (Wikipedia). Cardiolipin biosynthesis occurs mainly in the mitochondria, but there also exists an alternative synthesis route for CDP-diacylglycerol that takes place in the endoplasmic reticulum. This second route may supplement this pathway. All membrane-localized enzymes are coloured dark green in the image. First, dihydroxyacetone phosphate (or glycerone phosphate) from glycolysis is used by the cytosolic enzyme glycerol-3-phosphate dehydrogenase [NAD(+)] to synthesize sn-glycerol 3-phosphate. Second, the mitochondrial outer membrane enzyme glycerol-3-phosphate acyltransferase esterifies an acyl-group to the sn-1 position of sn-glycerol 3-phosphate to form 1-acyl-sn-glycerol 3-phosphate (lysophosphatidic acid or LPA). Third, the enzyme 1-acyl-sn-glycerol-3-phosphate acyltransferase converts LPA into phosphatidic acid (PA or 1,2-diacyl-sn-glycerol 3-phosphate) by esterifying an acyl-group to the sn-2 position of the glycerol backbone. PA is then transferred to the inner mitochondrial membrane to continue cardiolipin synthesis. Fourth, magnesium-dependent phosphatidate cytidylyltransferase catalyzes the conversion of PA into CDP-diacylglycerol. Fifth, CDP-diacylglycerol--glycerol-3-phosphate 3-phosphatidyltransferase synthesizes phosphatidylglycerophosphate (PGP). Sixth, phosphatidylglycerophosphatase and protein-tyrosine phosphatase dephosphorylates PGP to form phosphatidylglycerol (PG). Last, cardiolipin synthase catalyzes the synthesis of cardiolipin by transferring a phosphatidyl group from a second CDP-diacylglycerol to PG. It requires a divalent metal cation cofactor.

Proteins:
Glycerol-3-phosphate dehydrogenase [NAD(+)], cytoplasmic (GPD1, P21695); 1-Acyl-sn-glycerol-3-phosphate acyltransferase epsilon (AGPAT5, Q9NUQ2); Phosphatidate cytidylyltransferase 2 (CDS2, O95674); CDP-diacylglycerol--glycerol-3-phosphate 3-phosphatidyltransferase, mitochondrial (PGS1, Q32NB8); Phosphatidylglycerophosphatase and protein-tyrosine phosphatase 1 (PTPMT1, Q8WUK0); Cardiolipin synthase (CRLS1, Q9UJA2); Glycerol-3-phosphate acyltransferase

Genes in the diagram:
GPAM

Metabolites:
Coenzyme A; Cytidine monophosphate; Cytidine triphosphate; Dihydroxyacetone phosphate; Glycerol 3-phosphate; Hydrogen Ion; NAD; NADH; PG(16:0/16:0); Phosphate; Pyrophosphate; Tridecanoyl-CoA; Undecanoyl-CoA; Water

Reactions among these elements:
1. Dihydroxyacetone phosphate + NADH => Glycerol 3-phosphate + NAD; catalysed by Glycerol-3-phosphate dehydrogenase [NAD(+)], cytoplasmic (GPD1)

References:
PMID 16678169, PMID 21173190, PMID 22409430, PMID 18238778, PMID 16460752